698951.3 (emmamglass/Gardnerella_Pangenome): Folate biosynthesis
Organism: Gardnerella vaginalis 75712
12 reactions and 6 genes.
The model file names no subsystems; reactions are grouped by the subsystem or pathway that their identifiers have in BiGG, VMH, KEGG or MetaCyc, so a group may be only a fragment of its pathway.
Identifiers like ful:C4N20_06915 are KEGG genes, often of other species, which seem to stand in for this genome's matching genes.

- GTP + H2O -> Formamidopyrimidine nucleoside triphosphate + H+ in the cytosol. Gtp 8,9-Hydrolase (EC 3.5.4.16), encoded by ful:C4N20_06915.
- H2O + Formamidopyrimidine nucleoside triphosphate <-> Formate + 2,5-Diaminopyrimidine nucleoside triphosphate + H+ in the cytosol. Formamidopyrimidine Nucleoside Triphosphate Amidohydrolase (EC 3.5.4.16), encoded by ful:C4N20_06915.
- 2,5-Diaminopyrimidine nucleoside triphosphate <-> 2,5-Diamino-6-(5'-triphosphoryl-3',4'-trihydroxy-2'-oxopentyl)- amino-4-oxopyrimidine in the cytosol. 2,5-Diaminopyrimidine Nucleoside Triphosphate Mutase (EC 3.5.4.16), encoded by ful:C4N20_06915.
- 2,5-Diamino-6-(5'-triphosphoryl-3',4'-trihydroxy-2'-oxopentyl)- amino-4-oxopyrimidine -> 7,8-Dihydroneopterin 3'-triphosphate + H2O in the cytosol. 2-Amino-4-Hydroxy-6-(Erythro-1,2,3-Trihydroxypropyl) Dihydropteridine Triphosphate Hydrolase (EC 3.5.4.16), encoded by ful:C4N20_06915.
- 2 NADP + Base Q <-> 7-Cyano-7-deazaguanine + 2 NADPH + 3 H+ in the cytosol. 7-Aminomethyl-7-Carbaguanine:Nadp+ Oxidoreductase (EC 1.7.1.13), encoded by tmc:LMI_0676.
- L-Glutamine + Chorismate <-> ADC + L-Glutamate in the cytosol. Aminodeoxychorismate Synthase (EC 2.6.1.85), encoded by hco:LOKO_02855 or rha:RHA1_ro06665.
- ATP + L-Glutamate + Tetrahydrofolate <-> THF-L-glutamate + ADP + Phosphate + H+ in the cytosol. Folylpolyglutamate synthase (EC 6.3.2.17), encoded by gvg:HMPREF0421_21186.
- ATP + L-Glutamate <-> ADP + Phosphate + THF-L-glutamate in the cytosol. Tetrahydrofolyl-[Glu](n):L-glutamate gamma-ligase (ADP-forming) (EC 6.3.2.17), encoded by gvg:HMPREF0421_21186.
- Dihydropteroate + ATP + L-Glutamate -> ADP + Phosphate + H+ + Dihydrofolate in the cytosol. 7,8-dihydrofolate synthetase (EC 6.3.2.12, 6.3.2.17), encoded by gvg:HMPREF0421_21186.
- ADC -> ABEE + Pyruvate + H+ in the cytosol. 4-amino-4-deoxychorismate pyruvate-lyase (EC 4.1.3.38), no gene assigned.
- Dihydroneopterin <-> Glycolaldehyde + 6-hydroxymethyl dihydropterin in the cytosol. Dihydroneopterin Aldolase (EC 4.1.2.25), encoded by gvh:HMPREF9231_1112.
- 6-hydroxymethyl dihydropterin + ATP <-> 2-Amino-4-hydroxy-6-hydroxymethyl-7-8-dihydropteridinediphosphate + AMP + 2 H+ in the cytosol. 2-amino-4-hydroxy-6-hydroxymethyldihydropteridine diphosphokinase (EC 2.7.6.3), encoded by gvh:HMPREF9231_1112.

Genes: ful:C4N20_06915, tmc:LMI_0676, hco:LOKO_02855, rha:RHA1_ro06665, gvg:HMPREF0421_21186, gvh:HMPREF9231_1112